One subsystem of AGORA2 Escherichia coli p0305293 15, a genome-scale metabolic model of Escherichia coli p0305293 15, version 2.01: 20 reactions and 11 genes.

1. adenosylcobinamide-phosphate synthase, EC 6.3.1.10
   adenosyl-cobyric acid + 1-Aminopropan-2-ol + ATP => Adenosyl cobinamide + ADP + H+ + phosphate  (cytosol)
   Genes: 1116102.3.1124.peg
   MetaNetX MNXR81553

2. Adenosyl cobinamide kinase, EC 2.7.1.156
   Adenosyl cobinamide + ATP => Adenosyl cobinamide phosphate + ADP + H+  (cytosol)
   Genes: ECP030529315_RS10745
   MetaNetX MNXR81559

3. Adenosyl cobinamide phosphate guanyltransferase, EC 2.7.1.156
   Adenosyl cobinamide phosphate + GTP + H+ => Adenosine-GDP-cobinamide + Diphosphate  (cytosol)
   Genes: 1116102.3.2149_35.peg
   MetaNetX MNXR356

4. Adenosylcobalamin 5-phosphate synthase, EC 3.1.3.73
   Adenosine-GDP-cobinamide + N1-(alpha-D-ribosyl)-5,6-dimethylbenzimidazole => Adenosylcobalamin + GMP + H+  (cytosol)
   Genes: 1116102.3.2148_37.peg
   MetaNetX MNXR81563

5. cob(I)alamin adenosyltransferase, EC 2.5.1.17
   ATP + Cob(I)alamin + H+ <=> Adenosylcobalamin + triphosphate(5-)  (cytosol)
   MetaNetX MNXR81874

6. Cobinamide adenyltransferase, EC 2.5.1.17
   ATP + Cobinamide + H+ <=> Adenosyl cobinamide + triphosphate(5-)  (cytosol)
   Genes: ECP030529315_RS06870
   MetaNetX MNXR81868

7. Adenosyl cobinamide kinase (GTP), EC 2.7.1.156
   Adenosyl cobinamide + GTP => Adenosyl cobinamide phosphate + GDP + H+  (cytosol)
   Genes: ECP030529315_RS10745
   MetaNetX MNXR85460

8. adenosylcobinamide-phosphate synthase, EC 6.3.1.10
   adenosyl-cobyric acid + D-1-Aminopropan-2-ol O-phosphate + ATP => Adenosyl cobinamide phosphate + ADP + H+ + phosphate  (cytosol)
   Genes: 1116102.3.1124.peg
   MetaNetX MNXR469

9. precorrin-4 C11-methyltransferase, EC 2.1.1.133
   S-Adenosyl-L-methionine + cobalt-precorrin 4 => S-Adenosyl-L-homocysteine + cobalt-precorrin 5 + H+  (cytosol)
   MetaNetX MNXR68568

10. S adenosyl L methionine precorrin 1 C methyltransferase
   S-Adenosyl-L-methionine + Precorrin 1 <=> S-Adenosyl-L-homocysteine + dihydrosirohydrochlorin  (cytosol)
   Genes: ECP030529315_RS18520
   MetaNetX MNXR6043

11. S adenosyl L methionine uroporphyrinogen III C methyltransferase
   S-Adenosyl-L-methionine + Uroporphyrinogen III <=> S-Adenosyl-L-homocysteine + H+ + Precorrin 1  (cytosol)
   Genes: ECP030529315_RS18520
   MetaNetX MNXR5475

12. sirohydrochlorin dehydrogenase (NAD), EC 1.3.1.76, 2.1.1.107
   dihydrosirohydrochlorin + NAD+ => H+ + NADH + sirohydrochlorin  (cytosol)
   Genes: 1116102.3.3665_1_2.peg or 1116102.3.3665_1_2.peg
   MetaNetX MNXR69898

13. sirohydrochlorin ferrochelatase, EC 2.1.1.107, 1.3.1.76, 4.99.1.4
   Fe2+ + sirohydrochlorin => 3 H+ + Siroheme  (cytosol)
   Genes: ECP030529315_RS18520
   MetaNetX MNXR69900

14. precorrin-5 C1-methyltransferase, EC 2.1.1.-
   S-Adenosyl-L-methionine + cobalt-precorrin 5 + H2O => Acetaldehyde + S-Adenosyl-L-homocysteine + cobalt-precorrin 6 + H+  (cytosol)
   MetaNetX MNXR68569

15. Oxygen Independent coproporphyrinogen-III oxidase, EC 1.3.99.22
   2 S-Adenosyl-L-methionine + Coproporphyrinogen III => 2 CO2 + 2 5-Deoxyadenosine + 2 L-methionine + Protoporphyrinogen IX  (cytosol)
   Genes: ECP030529315_RS21250
   MetaNetX MNXR1273

16. protoporphyrinogen oxidase (anaerobic), EC 1.3.3.4
   3 Fumarate + Protoporphyrinogen IX => Protoporphyrin + 3 Succinate  (cytosol)
   Genes: ECP030529315_RS21175
   MetaNetX MNXR69778

17. cob(II)yrinic acid a,c-diamide reductase, EC 1.16.8.1
   2 Cob(II)yrinate a,c diamide + NADH => 2 Cob(I)yrinate a,c diamide + H+ + NAD+  (cytosol)
   MetaNetX MNXR71302

18. cob(I)yrinic acid a,c-diamide adenosyltransferase, EC 2.5.1.17
   ATP + Cob(I)yrinate a,c diamide + H+ => Adenosyl cobyrinate diamide + triphosphate(5-)  (cytosol)
   Genes: 1116102.3.1386_29.peg
   MetaNetX MNXR82082

19. L threonine kinase, EC 2.7.1.177
   ATP + L-threonine => ADP + H+ + L-Threonine O-3-phosphate  (cytosol)
   MetaNetX MNXR27465

20. alpha-ribazole 5-phosphate phosphatase, EC 3.1.3.-
   N1-(5-Phospho-alpha-D-ribosyl)-5,6-dimethylbenzimidazole + H2O => phosphate + N1-(alpha-D-ribosyl)-5,6-dimethylbenzimidazole  (cytosol)
   Genes: ECP030529315_RS02980
   MetaNetX MNXR4671

Genes: 1116102.3.2149_35.peg, 1116102.3.1124.peg, ECP030529315_RS10745, 1116102.3.2148_37.peg, ECP030529315_RS06870, ECP030529315_RS21250, 1116102.3.1386_29.peg, ECP030529315_RS18520, ECP030529315_RS21175, ECP030529315_RS02980, 1116102.3.3665_1_2.peg

Subsystem: Vitamin B12 metabolism